Pathway: Biosynthesis of nucleotide sugars - Enterobacter chuandaensis
KEGG pathway echu01250
Organism: Enterobacter chuandaensis (Prokaryotes > Bacteria > Enterobacteria > Enterobacter)
The steps and any description are KEGG's general ones. This genome's genes are matched to them by orthology.
Only part of this genome's gene assignments is listed here.
Class: Pathway map

UDP-MurNAc biosynthesis, Fru-6P => UDP-MurNAc (module M00995, complete in this genome)
1. D-Fructose 6-phosphate => D-Glucosamine 6-phosphate. L-Glutamine + D-Fructose 6-phosphate <=> L-Glutamate + D-Glucosamine 6-phosphate (R00768, EC 2.6.1.16). Catalysed by glutamine---fructose-6-phosphate transaminase (isomerizing): glmS (RQP59_23650).
2. D-Glucosamine 6-phosphate => alpha-D-Glucosamine 1-phosphate. alpha-D-Glucosamine 1-phosphate <=> D-Glucosamine 6-phosphate (R02060, EC 5.4.2.10). Catalysed by phosphoglucosamine mutase: glmM (RQP59_20805).
3. alpha-D-Glucosamine 1-phosphate => N-Acetyl-alpha-D-glucosamine 1-phosphate. Acetyl-CoA + alpha-D-Glucosamine 1-phosphate <=> CoA + N-Acetyl-alpha-D-glucosamine 1-phosphate (R05332, EC 2.3.1.157). Catalysed by bifunctional UDP-N-acetylglucosamine pyrophosphorylase / glucosamine-1-phosphate N-acetyltransferase: glmU (RQP59_23645).
4. N-Acetyl-alpha-D-glucosamine 1-phosphate => UDP-N-acetyl-alpha-D-glucosamine. UTP + N-Acetyl-alpha-D-glucosamine 1-phosphate <=> Diphosphate + UDP-N-acetyl-alpha-D-glucosamine (R00416, EC 2.7.7.23). Catalysed by bifunctional UDP-N-acetylglucosamine pyrophosphorylase / glucosamine-1-phosphate N-acetyltransferase: glmU.
5. UDP-N-acetyl-alpha-D-glucosamine => UDP-N-acetyl-3-(1-carboxyvinyl)-D-glucosamine. Phosphoenolpyruvate + UDP-N-acetyl-alpha-D-glucosamine <=> UDP-N-acetyl-3-(1-carboxyvinyl)-D-glucosamine + Orthophosphate (R00660, EC 2.5.1.7). Catalysed by UDP-N-acetylglucosamine 1-carboxyvinyltransferase: murA (RQP59_20880).
6. UDP-N-acetyl-3-(1-carboxyvinyl)-D-glucosamine => UDP-N-acetylmuramate. UDP-N-acetylmuramate + NAD+ <=> UDP-N-acetyl-3-(1-carboxyvinyl)-D-glucosamine + NADH + H+ (R03191, EC 1.3.1.98). Catalysed by UDP-N-acetylmuramate dehydrogenase: murB (RQP59_22555). Alternatively: UDP-N-acetylmuramate + NADP+ <=> UDP-N-acetyl-3-(1-carboxyvinyl)-D-glucosamine + NADPH + H+ (R03192, EC 1.3.1.98). Catalysed by UDP-N-acetylmuramate dehydrogenase: murB.

ADP-LDmanHep biosynthesis, sedoheptulose-7P => ADP-LDmanHep (module M00064, complete in this genome)
1. Sedoheptulose 7-phosphate <=> D-glycero-beta-D-manno-Heptose 7-phosphate (R05645, EC 5.3.1.28). Catalysed by D-sedoheptulose 7-phosphate isomerase: lpcA (RQP59_04825).
2. D-glycero-beta-D-manno-Heptose 7-phosphate => D-glycero-beta-D-manno-Heptose 1,7-bisphosphate. ATP + D-glycero-beta-D-manno-Heptose 7-phosphate <=> ADP + D-glycero-beta-D-manno-Heptose 1,7-bisphosphate (R05646, EC 2.7.1.167). Catalysed by D-beta-D-heptose 7-phosphate kinase / D-beta-D-heptose 1-phosphate adenosyltransferase: hldE (RQP59_19980).
3. D-glycero-beta-D-manno-Heptose 1,7-bisphosphate => D-glycero-beta-D-manno-Heptose 1-phosphate. D-glycero-beta-D-manno-Heptose 1,7-bisphosphate + H2O <=> D-glycero-beta-D-manno-Heptose 1-phosphate + Orthophosphate (R05647, EC 3.1.3.82). Catalysed by D-glycero-D-manno-heptose 1,7-bisphosphate phosphatase: gmhB (RQP59_04690).
4. D-glycero-beta-D-manno-Heptose 1-phosphate => ADP-D-glycero-beta-D-manno-heptose. ATP + D-glycero-beta-D-manno-Heptose 1-phosphate <=> Diphosphate + ADP-D-glycero-beta-D-manno-heptose (R05644, EC 2.7.7.70). Catalysed by D-beta-D-heptose 7-phosphate kinase / D-beta-D-heptose 1-phosphate adenosyltransferase: hldE.
5. ADP-D-glycero-beta-D-manno-heptose <=> ADP-L-glycero-beta-D-manno-heptose (R05176, EC 5.1.3.20). Catalysed by ADP-L-glycero-D-manno-heptose 6-epimerase: rfaD (RQP59_00640).

CMP-KDO biosynthesis, ribulose-5P => CMP-KDO (module M00063, complete in this genome)
1. D-Ribulose 5-phosphate => D-Arabinose 5-phosphate. D-Arabinose 5-phosphate <=> D-Ribulose 5-phosphate (R01530, EC 5.3.1.13). Catalysed by arabinose-5-phosphate isomerase: kdsD (RQP59_20920).
2. D-Arabinose 5-phosphate => 3-Deoxy-D-manno-octulosonate 8-phosphate. 3-Deoxy-D-manno-octulosonate 8-phosphate + Orthophosphate <=> Phosphoenolpyruvate + D-Arabinose 5-phosphate + H2O (R03254, EC 2.5.1.55). Catalysed by 2-dehydro-3-deoxyphosphooctonate aldolase (KDO 8-P synthase): kdsA (RQP59_11435).
3. 3-Deoxy-D-manno-octulosonate 8-phosphate => 3-Deoxy-D-manno-octulosonate. 3-Deoxy-D-manno-octulosonate 8-phosphate + H2O <=> 3-Deoxy-D-manno-octulosonate + Orthophosphate (R03350, EC 3.1.3.45). Catalysed by 3-deoxy-D-manno-octulosonate 8-phosphate phosphatase (KDO 8-P phosphatase): kdsC (RQP59_20925).
4. 3-Deoxy-D-manno-octulosonate => CMP-3-deoxy-D-manno-octulosonate. CTP + 3-Deoxy-D-manno-octulosonate <=> Diphosphate + CMP-3-deoxy-D-manno-octulosonate (R03351, EC 2.7.7.38). Catalysed by 3-deoxy-manno-octulosonate cytidylyltransferase (CMP-KDO synthetase): kdsB (RQP59_07860).

dTDP-L-Rha biosynthesis, Glc-1P => dTDP-L-Rha (module M00793, complete in this genome)
1. D-Glucose 1-phosphate => dTDP-glucose. dTTP + D-Glucose 1-phosphate <=> Diphosphate + dTDP-glucose (R02328, EC 2.7.7.24). Catalysed by glucose-1-phosphate thymidylyltransferase: rfbA (RQP59_15625).
2. dTDP-glucose => dTDP-4-oxo-6-deoxy-D-glucose. dTDP-glucose <=> dTDP-4-oxo-6-deoxy-D-glucose + H2O (R06513, EC 4.2.1.46). Catalysed by dTDP-glucose 4,6-dehydratase: rfbB (RQP59_15635).
3. dTDP-4-oxo-6-deoxy-D-glucose <=> dTDP-4-dehydro-beta-L-rhamnose (R06514, EC 5.1.3.13). Catalysed by dTDP-4-dehydrorhamnose 3,5-epimerase: rfbC (RQP59_15620).
4. dTDP-4-dehydro-beta-L-rhamnose => dTDP-L-rhamnose. dTDP-L-rhamnose + NADP+ <=> dTDP-4-dehydro-beta-L-rhamnose + NADPH + H+ (R02777, EC 1.1.1.133). Catalysed by dTDP-4-dehydrorhamnose reductase: rfbD (RQP59_15630).

CDP-Abe biosynthesis, Glc-1P => CDP-Abe (module M01030, complete in this genome)
1. D-Glucose 1-phosphate => CDP-glucose. CTP + D-Glucose 1-phosphate <=> Diphosphate + CDP-glucose (R00956, EC 2.7.7.33). Catalysed by glucose-1-phosphate cytidylyltransferase: rfbF (RQP59_15610).
2. CDP-glucose => CDP-4-dehydro-6-deoxy-D-glucose. CDP-glucose <=> CDP-4-dehydro-6-deoxy-D-glucose + H2O (R02426, EC 4.2.1.45). Catalysed by CDP-glucose 4,6-dehydratase: rfbG (RQP59_15605).
3. CDP-4-dehydro-6-deoxy-D-glucose => CDP-4-dehydro-3,6-dideoxy-D-glucose. CDP-4-dehydro-3,6-dideoxy-D-glucose + NAD+ + H2O <=> CDP-4-dehydro-6-deoxy-D-glucose + NADH + H+ (R03391, EC 1.17.1.1). Catalysed by CDP-4-dehydro-6-deoxyglucose reductase, E1: rfbH (RQP59_15600). Alternatively: CDP-4-dehydro-3,6-dideoxy-D-glucose + NADP+ + H2O <=> CDP-4-dehydro-6-deoxy-D-glucose + NADPH + H+ (R03392, EC 1.17.1.1). Catalysed by CDP-4-dehydro-6-deoxyglucose reductase, E1: rfbH.
4. CDP-4-dehydro-3,6-dideoxy-D-glucose => CDP-abequose. Reaction R08711.

UDP-Glc biosynthesis, Glc => UDP-Glc (module M00549, complete in this genome)
1. alpha-D-Glucose => alpha-D-Glucose 6-phosphate. ATP + alpha-D-Glucose <=> ADP + alpha-D-Glucose 6-phosphate (R01786, EC 2.7.1.2). Catalysed by glucokinase: glk (RQP59_17000).
2. alpha-D-Glucose 6-phosphate => D-Glucose 1-phosphate. D-Glucose 1-phosphate <=> alpha-D-Glucose 6-phosphate (R00959, EC 5.4.2.2). Catalysed by phosphoglucomutase: pgm (RQP59_06585).
3. D-Glucose 1-phosphate => UDP-glucose. UTP + D-Glucose 1-phosphate <=> Diphosphate + UDP-glucose (R00289, EC 2.7.7.9). Catalysed by UTP--glucose-1-phosphate uridylyltransferase: galU (RQP59_11580), galF (RQP59_15640).

UDP-Gal biosynthesis, Gal => UDP-Gal (module M00554, complete in this genome)
1. alpha-D-Galactose => alpha-D-Galactose 1-phosphate. ATP + alpha-D-Galactose <=> ADP + alpha-D-Galactose 1-phosphate (R01092, EC 2.7.1.6). Catalysed by galactokinase: galK (RQP59_06850).
2. alpha-D-Galactose 1-phosphate => UDP-alpha-D-galactose. UDP-glucose + alpha-D-Galactose 1-phosphate <=> D-Glucose 1-phosphate + UDP-alpha-D-galactose (R00955, EC 2.7.7.12). Catalysed by UDPglucose--hexose-1-phosphate uridylyltransferase: galT (RQP59_06855).

GDP-Man biosynthesis, Fru-6P => GDP-Man (module M01000, complete in this genome)
1. D-Fructose 6-phosphate <=> D-Mannose 6-phosphate. D-Mannose 6-phosphate <=> D-Fructose 6-phosphate (R00772, EC 5.3.1.8). Catalysed by mannose-6-phosphate isomerase: manA (RQP59_10065).
2. D-Mannose 6-phosphate <=> D-Mannose 1-phosphate (R01818, EC 5.4.2.8). Catalysed by phosphomannomutase: cpsG (RQP59_15670).
3. D-Mannose 1-phosphate => GDP-mannose. Reaction R00885.

GDP-DDmanHep biosynthesis, sedoheptulose-7P => GDP-DDmanHep (module M01028, partly present)
1. Sedoheptulose 7-phosphate <=> D-glycero-alpha-D-manno-Heptose 7-phosphate (R09769, EC 5.3.1.28). Catalysed by D-sedoheptulose 7-phosphate isomerase: lpcA.
2. D-glycero-alpha-D-manno-Heptose 7-phosphate => D-glycero-alpha-D-manno-Heptose 1,7-bisphosphate. Reaction R09770.
3. D-glycero-alpha-D-manno-Heptose 1,7-bisphosphate => D-glycero-alpha-D-manno-Heptose 1-phosphate. D-glycero-alpha-D-manno-Heptose 1,7-bisphosphate + H2O <=> D-glycero-alpha-D-manno-Heptose 1-phosphate + Orthophosphate (R09771, EC 3.1.3.83). Catalysed by D-glycero-D-manno-heptose 1,7-bisphosphate phosphatase: gmhB.
4. D-glycero-alpha-D-manno-Heptose 1-phosphate => GDP-D-glycero-alpha-D-manno-heptose. Reaction R09772.

Further reactions
- GDP-mannose => GDP-4-dehydro-6-deoxy-D-mannose. GDP-mannose <=> GDP-4-dehydro-6-deoxy-D-mannose + H2O (R00888, EC 4.2.1.47). Catalysed by GDPmannose 4,6-dehydratase: gmd (RQP59_15695).
- 1,6-Anhydro-N-acetyl-beta-muramate => N-Acetylmuramic acid 6-phosphate. ATP + 1,6-Anhydro-N-acetyl-beta-muramate + H2O <=> ADP + N-Acetylmuramic acid 6-phosphate (R12755, EC 2.7.1.170). Catalysed by anhydro-N-acetylmuramic acid kinase: anmK (RQP59_09950).
- dTDP-4-oxo-6-deoxy-D-glucose => dTDP-4-amino-4,6-dideoxy-D-galactose. dTDP-4-amino-4,6-dideoxy-D-galactose + 2-Oxoglutarate <=> dTDP-4-oxo-6-deoxy-D-glucose + L-Glutamate (R04438, EC 2.6.1.59). Catalysed by dTDP-4-amino-4,6-dideoxygalactose transaminase: rffA (RQP59_22855).
- UDP-glucose => UDP-glucuronate. UDP-glucose + H2O + 2 NAD+ <=> UDP-glucuronate + 2 NADH + 2 H+ (R00286, EC 1.1.1.22). Catalysed by UDPglucose 6-dehydrogenase: ugd (RQP59_15530).
- UDP-N-acetyl-alpha-D-glucosamine <=> UDP-N-acetyl-D-mannosamine (R00420, EC 5.1.3.14). Catalysed by UDP-N-acetylglucosamine 2-epimerase (non-hydrolysing): wecB (RQP59_22870).
- UDP-glucose <=> UDP-alpha-D-galactose (R00291, EC 5.1.3.2). Catalysed by UDP-glucose 4-epimerase: galE (RQP59_06860).
- UDP-L-Ara4O => UDP-L-Ara4N. UDP-L-Ara4O + L-Glutamate <=> UDP-L-Ara4N + 2-Oxoglutarate (R07659, EC 2.6.1.87). Catalysed by UDP-4-amino-4-deoxy-L-arabinose-oxoglutarate aminotransferase: arnB (RQP59_22200).
- D-Glucose 1-phosphate => ADP-glucose. ATP + D-Glucose 1-phosphate <=> Diphosphate + ADP-glucose (R00948, EC 2.7.7.27). Catalysed by glucose-1-phosphate adenylyltransferase: glgC (RQP59_22025).
- alpha-D-Glucose 6-phosphate <=> D-Fructose 6-phosphate (R13199, EC 5.3.1.9). Catalysed by glucose-6-phosphate isomerase: pgi (RQP59_01245).
- D-Fructose => D-Fructose 6-phosphate. ATP + D-Fructose <=> ADP + D-Fructose 6-phosphate (R00760, EC 2.7.1.4). Catalysed by fructokinase: RQP59_12645.

Modules complete in this genome
- CMP-KDO biosynthesis, ribulose-5P => CMP-KDO (M00063)
- ADP-LDmanHep biosynthesis, sedoheptulose-7P => ADP-LDmanHep (M00064)
- UDP-Glc biosynthesis, Glc => UDP-Glc (M00549)
- Und-P-alpha-L-Ara4N biosynthesis, UDP-Glc => UDP-L-Ara4FN => Und-P-alpha-L-Ara4N (M00761)
- UDP-Gal biosynthesis, Gal => UDP-Gal (M00554)
- dTDP-L-Rha biosynthesis, Glc-1P => dTDP-L-Rha (M00793)
- UDP-GlcNAc biosynthesis, prokaryotes, Fru-6P => UDP-GlcNAc (M00909)
- UDP-MurNAc biosynthesis, Fru-6P => UDP-MurNAc (M00995)
- CDP-Abe biosynthesis, Glc-1P => CDP-Abe (M01030)
- UDP-GlcA/GalA biosynthesis, UDP-Glc => UDP-GlcA => UDP-GalA (M00999)
- UDP-ManNAcA biosynthesis, UDP-GlcNAc => UDP-ManNAcA (M01014)
- dTDP-D-Fuc4NAc biosynthesis, Glc-1P => dTDP-D-Fuc4NAc (M01025)
- GDP-Man biosynthesis, Fru-6P => GDP-Man (M01000)
